One subsystem of Published model iMM904, a genome-scale metabolic model of Saccharomyces cerevisiae S288C: 35 reactions and 10 genes.
The model file names no subsystems; reactions are grouped by the subsystem or pathway that their identifiers have in BiGG, VMH, KEGG or MetaCyc, so a group may be only a fragment of its pathway.

- Decanoyl CoA n C100CoA + O2 => trans Dec 2 enoyl CoA + Hydrogen peroxide in the peroxisome. acyl CoA oxidase decanoyl CoA peroxisomal, encoded by POX1.
- S 3 Hydroxydecanoyl CoA <=> trans Dec 2 enoyl CoA + H2O in the peroxisome. 3 hydroxyacyl CoA dehydratase 3 hydroxydecanoyl CoA peroxisomal (EC 4.2.1.17, 4.2.1.74), encoded by FOX2.
- Dodecanoyl CoA n C120CoA + O2 => trans Dodec 2 enoyl CoA + Hydrogen peroxide in the peroxisome. acyl CoA oxidase dodecanoyl CoA peroxisomal, encoded by POX1.
- S 3 Hydroxydodecanoyl CoA <=> trans Dodec 2 enoyl CoA + H2O in the peroxisome. 3 hydroxyacyl CoA dehydratase 3 hydroxydodecanoyl CoA peroxisomal (EC 4.2.1.17, 4.2.1.74), encoded by FOX2.
- O2 + Tetradecanoyl CoA n C140CoA => Hydrogen peroxide + trans Tetradec 2 enoyl CoA in the peroxisome. acyl CpA oxidase tetradecanoyl CoA peroxisomal, encoded by POX1.
- S 3 Hydroxytetradecanoyl CoA <=> H2O + trans Tetradec 2 enoyl CoA in the peroxisome. 3 hydroxyacyl CoA dehydratase 3 hydroxytetradecanoyl CoA peroxisomal (EC 4.2.1.17, 4.2.1.74), encoded by FOX2.
- Hexacosanoyl CoA n C260CoA + O2 => Hydrogen peroxide + trans Hexacos 2 enoyl CoA in the peroxisome. acyl CoA oxidase hexacanoyl CoA peroxisomal, encoded by POX1.
- H2O + trans Hexacos 2 enoyl CoA <=> S 3 Hydroxyhexacosyl CoA in the peroxisome. 3 hydroxyacyl CoA dehydratase 3 hydroxyhexacosyl CoA peroxisomal (EC 4.2.1.17), encoded by FOX2.
- S 3 Hydroxyhexacosyl CoA + Nicotinamide adenine dinucleotide <=> 3 Oxohexacosyl CoA + H + Nicotinamide adenine dinucleotide reduced in the peroxisome. 3 hydroxyacyl CoA dehydrogenase 3 oxohexacosyl CoA peroxisomal (EC 1.1.1.35), encoded by FOX2.
- ATP + Coenzyme A + tetradecanoate n C140 <=> AMP + Diphosphate + Tetradecanoyl CoA n C140CoA in the cytosol. fatty acid CoA ligase tetradecanoate, encoded by FAA1 or FAA3 or FAA4.
- 6 Coenzyme A + 6 H2O + 6 Nicotinamide adenine dinucleotide + Nicotinamide adenine dinucleotide phosphate reduced + 6 O2 + Tetradecenoyl CoA n C141CoA => 7 Acetyl CoA + 6 Hydrogen peroxide + 5 H + 6 Nicotinamide adenine dinucleotide reduced + Nicotinamide adenine dinucleotide phosphate in the peroxisome. fatty acid oxidation, encoded by (ECI1 and FOX2 and POT1 and POX1 and SPS19) or (DCI1 and FOX2 and POT1 and POX1 and SPS19) or (DCI1 and ECI1 and FOX2 and POT1 and POX1 and SPS19).
- 6 Coenzyme A + 6 H2O + 6 Nicotinamide adenine dinucleotide + 5 O2 + Tetradecenoyl CoA n C141CoA => 7 Acetyl CoA + 5 Hydrogen peroxide + 6 H + 6 Nicotinamide adenine dinucleotide reduced in the peroxisome. Fatty acid oxidation, encoded by (ECI1 and FOX2 and POT1 and POX1) or (DCI1 and FOX2 and POT1 and POX1).
- 7 Coenzyme A + 7 H2O + Hexadecenoyl CoA n C161CoA + 7 Nicotinamide adenine dinucleotide + Nicotinamide adenine dinucleotide phosphate reduced + 7 O2 => 8 Acetyl CoA + 7 Hydrogen peroxide + 6 H + 7 Nicotinamide adenine dinucleotide reduced + Nicotinamide adenine dinucleotide phosphate in the peroxisome. Fatty acid oxidation, encoded by (ECI1 and FOX2 and POT1 and POX1 and SPS19) or (DCI1 and FOX2 and POT1 and POX1 and SPS19) or (DCI1 and ECI1 and FOX2 and POT1 and POX1 and SPS19).
- 7 Coenzyme A + 7 H2O + Hexadecenoyl CoA n C161CoA + 7 Nicotinamide adenine dinucleotide + 6 O2 => 8 Acetyl CoA + 6 Hydrogen peroxide + 7 H + 7 Nicotinamide adenine dinucleotide reduced in the peroxisome. Fatty acid oxidation, encoded by (ECI1 and FOX2 and POT1 and POX1) or (DCI1 and FOX2 and POT1 and POX1).
- 8 Coenzyme A + 8 H2O + 8 Nicotinamide adenine dinucleotide + Nicotinamide adenine dinucleotide phosphate reduced + 8 O2 + Octadecenoyl CoA n C181CoA => 9 Acetyl CoA + 8 Hydrogen peroxide + 7 H + 8 Nicotinamide adenine dinucleotide reduced + Nicotinamide adenine dinucleotide phosphate in the peroxisome. Fatty acid oxidation, encoded by (ECI1 and FOX2 and POT1 and POX1 and SPS19) or (DCI1 and FOX2 and POT1 and POX1 and SPS19) or (DCI1 and ECI1 and FOX2 and POT1 and POX1 and SPS19).
- 8 Coenzyme A + 8 H2O + 8 Nicotinamide adenine dinucleotide + 7 O2 + Octadecenoyl CoA n C181CoA => 9 Acetyl CoA + 7 Hydrogen peroxide + 8 H + 8 Nicotinamide adenine dinucleotide reduced in the peroxisome. Fatty acid oxidation, encoded by (ECI1 and FOX2 and POT1 and POX1) or (DCI1 and FOX2 and POT1 and POX1).
- 8 Coenzyme A + 8 H2O + 8 Nicotinamide adenine dinucleotide + 2 Nicotinamide adenine dinucleotide phosphate reduced + 8 O2 + Octadecynoyl CoA n C182CoA => 9 Acetyl CoA + 8 Hydrogen peroxide + 6 H + 8 Nicotinamide adenine dinucleotide reduced + 2 Nicotinamide adenine dinucleotide phosphate in the peroxisome. Fatty acid oxidation, encoded by (DCI1 and FOX2 and POT1 and POX1 and SPS19) or (ECI1 and FOX2 and POT1 and POX1 and SPS19) or (DCI1 and ECI1 and FOX2 and POT1 and POX1 and SPS19).
- 8 Coenzyme A + 8 H2O + 8 Nicotinamide adenine dinucleotide + Nicotinamide adenine dinucleotide phosphate reduced + 7 O2 + Octadecynoyl CoA n C182CoA => 9 Acetyl CoA + 7 Hydrogen peroxide + 7 H + 8 Nicotinamide adenine dinucleotide reduced + Nicotinamide adenine dinucleotide phosphate in the peroxisome. Fatty acid oxidation, encoded by (ECI1 and FOX2 and POT1 and POX1 and SPS19) or (DCI1 and FOX2 and POT1 and POX1 and SPS19).
- 8 Coenzyme A + 8 H2O + 8 Nicotinamide adenine dinucleotide + 6 O2 + Octadecynoyl CoA n C182CoA => 9 Acetyl CoA + 6 Hydrogen peroxide + 8 H + 8 Nicotinamide adenine dinucleotide reduced in the peroxisome. Fatty acid oxidation, encoded by (ECI1 and FOX2 and POT1 and POX1) or (DCI1 and FOX2 and POT1 and POX1).
- 3 Coenzyme A + 3 H2O + 3 Nicotinamide adenine dinucleotide + 3 O2 + tetracosanoyl CoA n C240CoA => 3 Acetyl CoA + 3 Hydrogen peroxide + 3 H + 3 Nicotinamide adenine dinucleotide reduced + Stearoyl CoA n C180CoA in the peroxisome. fatty acid oxidation tetradecansoyl CoA peroxisomal, encoded by FOX2 and POT1 and POX1.
- O2 + Stearoyl CoA n C180CoA => Hydrogen peroxide + trans Octadec 2 enoyl CoA in the peroxisome. acyl CoA oxidase octadecanoyl CoA peroxisomal, encoded by POX1.
- S 3 Hydroxyoctadecanoyl CoA <=> H2O + trans Octadec 2 enoyl CoA in the peroxisome. 3 hydroxyacyl CoA dehydratase 3 hydroxyoctadecanoyl CoA peroxisomal (EC 4.2.1.134, 4.2.1.17), encoded by FOX2.
- H2O + Stearoyl CoA n C180CoA => Coenzyme A + H + octadecanoate n C180 in the peroxisome. peroxisomal acyl CoA thioesterase (EC 3.1.2.2), encoded by TES1.
- 3 Coenzyme A + 3 H2O + 3 Nicotinamide adenine dinucleotide + 3 O2 + Octanoyl CoA n C80CoA => 4 Acetyl CoA + 3 Hydrogen peroxide + 3 H + 3 Nicotinamide adenine dinucleotide reduced in the peroxisome. fatty acid oxidation octanoyl CoA peroxisomal, encoded by FOX2 and POT1 and POX1.
- 3 Oxodecanoyl CoA + H + Nicotinamide adenine dinucleotide reduced <=> S 3 Hydroxydecanoyl CoA + Nicotinamide adenine dinucleotide in the peroxisome. 3 hydroxyacyl CoA dehydrogenase 3 oxodecanoyl CoA peroxisomal (EC 1.1.1.211, 1.1.1.35), encoded by FOX2.
- 3 Oxododecanoyl CoA + H + Nicotinamide adenine dinucleotide reduced <=> S 3 Hydroxydodecanoyl CoA + Nicotinamide adenine dinucleotide in the peroxisome. 3 hydroxyacyl CoA dehydrogenase 3 oxodecanoyl CoA peroxisomal (EC 1.1.1.211, 1.1.1.35), encoded by FOX2.
- 3 Oxotetradecanoyl CoA + H + Nicotinamide adenine dinucleotide reduced <=> S 3 Hydroxytetradecanoyl CoA + Nicotinamide adenine dinucleotide in the peroxisome. 3 Hydroxyacyl CoA dehydrogenase 3 oxotetradecanoyl CoA peroxisomal (EC 1.1.1.211, 1.1.1.35), encoded by FOX2.
- 3 Oxohexadecanoyl CoA + H + Nicotinamide adenine dinucleotide reduced <=> S 3 Hydroxyhexadecanoyl CoA + Nicotinamide adenine dinucleotide in the peroxisome. 3 hydroxyacyl CoA dehydrogenase 3 oxohexadecanoyl CoA peroxisomal (EC 1.1.1.211, 1.1.1.35), encoded by FOX2.
- S 3 Hydroxyhexadecanoyl CoA <=> H2O + trans Hexadec 2 enoyl CoA in the peroxisome. 3 hydroxyacyl CoA dehydratase 3 hydroxyhexadecanoyl CoA peroxisomal (EC 4.2.1.17, 4.2.1.74), encoded by FOX2.
- 3 Oxooctadecanoyl CoA + H + Nicotinamide adenine dinucleotide reduced <=> S 3 Hydroxyoctadecanoyl CoA + Nicotinamide adenine dinucleotide in the peroxisome. 3 hydroxyacyl CoA dehydrogenase 3 oxooctadecanoyl CoA peroxisomal (EC 1.1.1.35), encoded by FOX2.
- Decanoyl CoA n C100CoA + H2O => Coenzyme A + Decanoate n C100 + H in the peroxisome. peroxisomal acyl CoA thioesterase (EC 3.1.2.2), encoded by TES1.
- Dodecanoyl CoA n C120CoA + H2O => Coenzyme A + Dodecanoate n C120 + H in the peroxisome. peroxisomal acyl CoA thioesterase (EC 3.1.2.2), encoded by TES1.
- H2O + tetracosanoyl CoA n C240CoA => Coenzyme A + H + tetracosanoate n C240 in the peroxisome. peroxisomal acyl CoA thioesterase, encoded by TES1.
- H2O + Tetradecanoyl CoA n C140CoA => Coenzyme A + H + tetradecanoate n C140 in the peroxisome. peroxisomal acyl CoA thioesterase (EC 3.1.2.2), encoded by TES1.
- H2O + Octanoyl CoA n C80CoA => Coenzyme A + H + octanoate n C80 in the peroxisome. peroxisomal acyl CoA thioesterase, encoded by TES1.

Subsystem: Fatty Acid Degradation